Propanoate metabolism in Thermincola carboxydiphila
Subsystem of Thermincola_ferriacetica (FreilichLab/Supplementary_methanogenesis), a genome-scale metabolic model of Thermincola carboxydiphila. It holds 8 reactions and 9 genes.
The model file names no subsystems; reactions are grouped by the subsystem or pathway that their identifiers have in BiGG, VMH, KEGG or MetaCyc, so a group may be only a fragment of its pathway.

- 1,2-Propanediol → H2O + Propanal in the cytosol_0. Propane-1,2-diol hydro-lyase (EC 4.2.1.28), encoded by fig_6666666_907786_peg_2587 or fig_6666666_907786_peg_2589 or fig_6666666_907786_peg_2588.
- 3-Oxopropanoate + NADP + CoA ⇌ Malonyl-CoA + NADPH + H+ in the cytosol_0. 3 oxopropanoate NADP plus oxidoreductase CoA malonylating (EC 1.2.1.-, 1.2.1.18, 1.2.1.75), encoded by fig_6666666_907786_peg_2060.
- Malonyl-CoA + Pyruvate ⇌ Acetyl-CoA + Oxaloacetate in the cytosol_0. Malonyl CoA pyruvate carboxytransferase (EC 2.1.3.1), encoded by fig_6666666_907786_peg_1081.
- CoA + H+ + 2-Methylcitrate ⇌ H2O + Propionyl-CoA + Oxaloacetate in the cytosol_0. Reaction Added from: gene association: original name:propanoyl-CoA:oxaloacetate C-propanoyltransferase (thioester-hydrolysing, 1-carboxyethyl-forming) added from:Thermincola_SEED_model (EC 2.3.3.5, 4.1.3.31), no gene assigned.
- Pyruvate + D-methylmalonyl-CoA ⇌ Propionyl-CoA + Oxaloacetate in the cytosol_0. (S)-2-Methyl-3-oxopropanoyl-CoA:pyruvate carboxyltransferase (EC 2.1.3.1), encoded by fig_6666666_907786_peg_1081.
- H+ + Phosphate + Propionyl-CoA ⇌ CoA + Propionyl phosphate in the cytosol_0. propanoyl CoA phosphate propanoyltransferase (EC 2.3.1.-, 2.3.1.222, 2.3.1.8), encoded by fig_6666666_907786_peg_1722.
- ATP + Propionate + H+ ⇌ ADP + Propionyl phosphate in the cytosol_0. ATP propanoate phosphotransferase (EC 2.7.2.1, 2.7.2.15), encoded by fig_6666666_907786_peg_2582 or fig_6666666_907786_peg_2766.
- NAD + 2-Hydroxybutyrate ⇌ 2-Oxobutyrate + H+ + NADH in the cytosol_0. 2-Hydroxybutyrate:NAD+ oxidoreductase (EC 1.1.1.27), encoded by fig_6666666_907786_peg_2483.

Genes: fig_6666666_907786_peg_1081, fig_6666666_907786_peg_2587, fig_6666666_907786_peg_2589, fig_6666666_907786_peg_2588, fig_6666666_907786_peg_2060, fig_6666666_907786_peg_1722, fig_6666666_907786_peg_2483, fig_6666666_907786_peg_2582, fig_6666666_907786_peg_2766